Two-component system - Aeromonas sp. ASNIH5
KEGG pathway aes02020
Organism: Aeromonas sp. ASNIH5 (Prokaryotes > Bacteria > other Gammaproteobacteria > Aeromonas)
The steps and any description are KEGG's general ones. This genome's genes are matched to them by orthology.
Class: Environmental Information Processing > Signal transduction

Two-component signal transduction systems enable bacteria to sense, respond, and adapt to changes in their environment or in their intracellular state. Each two-component system consists of a sensor protein-histidine kinase (HK) and a response regulator (RR). In the prototypical two-component pathway, the sensor HK phosphorylates its own conserved His residue in response to a signal(s) in the environment. Subsequently, the phosphoryl group of HK is transferred onto a specific Asp residue on the RR. The activated RR can then effect changes in cellular physiology, often by regulating gene expression. Two-component pathways thus often enable cells to sense and respond to stimuli by inducing changes in transcription.

## Interactions and regulation (reference wiring, genes placed by orthology)
  Key: -> activation, -| inhibition, => induced expression, =| repressed expression, --- binding, -+- dissociation, ..> indirect effect, -/- lost interaction, ... state change.
  Orthophosphate is linked to phoR (relation type not given)
  phoR -> phoB (phosphorylation)
  phoB => C2U30_00195 [ALP]/C2U30_00200 [ALP]
  Nitrate/Nitrite is linked to C2U30_06135 [narQ] (relation type not given)
  C2U30_06135 [narQ] -> C2U30_06140 [narP] (phosphorylation)
  Magnesium cation is linked to C2U30_22155 [phoQ] (relation type not given)
  C2U30_22155 [phoQ] -> C2U30_22160 [phoP] (phosphorylation)
  Polymyxin B is linked to C2U30_22155 [phoQ] (relation type not given)
  Potassium cation is linked to C2U30_15810 [envZ] (relation type not given)
  C2U30_15810 [envZ] -> C2U30_15805 [ompR] (phosphorylation)
  C2U30_15805 [ompR] => C2U30_00230 [ompF]
  C2U30_15220 [cpxA] -> C2U30_15225 [cpxR] (phosphorylation)
  C2U30_14595 [creC] -> C2U30_14600 [creB] (phosphorylation)
  D-Glucose is linked to C2U30_21330 [rcsF] (relation type not given)
  csrA => C2U30_10525 [barA]
  C2U30_10525 [barA] -> C2U30_00285 [uvrY] (phosphorylation)
  Copper is linked to C2U30_09585 [cusS] (relation type not given)
  C2U30_09585 [cusS] -> C2U30_09590 [cusR] (phosphorylation)
  C2U30_09590 [cusR] => C2U30_21760 [cusF]; C2U30_21770 [cusB]; C2U30_21765 [cusA]
  C2U30_13655 [evgS] group (C2U30_13655 [evgS], C2U30_21150 [evgS], C2U30_19000 [evgS], C2U30_02425 [evgS]) -> C2U30_13660 [evgA] (phosphorylation)
  L-Noradrenaline/L-Adrenaline -> C2U30_08070 [qseC]
  C2U30_08070 [qseC] -> C2U30_08065 [qseB] (phosphorylation)
  C2U30_08065 [qseB] => C2U30_05510 [fliC]/C2U30_05515 [fliC]/C2U30_05520 [fliC]; C2U30_07235 [fliA]; motC/C2U30_08495 [motA]/C2U30_01355 [motA]
  Potassium cation -> C2U30_13885 [kdpD]
  C2U30_13885 [kdpD] -> C2U30_13890 [kdpE] (phosphorylation)
  C2U30_13890 [kdpE] => C2U30_13870 [kdpA]; kdpB; C2U30_13880 [kdpC]
  Ubiquinone/Menaquinone/2-Demethylmenaquinone -| C2U30_18985 [arcB]
  C2U30_18985 [arcB] -> C2U30_21355 [arcA] (phosphorylation)
  C2U30_20485 [glnD] -> C2U30_17865 [glnB]
  C2U30_17865 [glnB] -> C2U30_15645 [glnL]
  C2U30_15645 [glnL] -> C2U30_15640 [glnG] (phosphorylation)
  C2U30_15640 [glnG] => glnA/C2U30_13235 [glnA]
  Nitrogen is linked to C2U30_15645 [glnL] (relation type not given)
  C2U30_16690 [rpoN] => C2U30_16970 [pilA]
  L-Noradrenaline/L-Adrenaline is linked to C2U30_08070 [qseC] (relation type not given)
  C2U30_08070 [qseC] -> C2U30_12825 [glrK] (indirect effect)
  C2U30_12825 [glrK] -> the complex of C2U30_12815 [glrR] + C2U30_16690 [rpoN] (phosphorylation)
  the complex of C2U30_07220 [cheA] + C2U30_10290 [aer] group (C2U30_10290 [aer], C2U30_18220 [aer], C2U30_07400 [aer], C2U30_00850 [aer], C2U30_14045 [aer], C2U30_01790 [mcp], C2U30_03035 [mcp], C2U30_05145 [mcp], C2U30_08720 [mcp], C2U30_04755 [mcp], C2U30_05195 [mcp], C2U30_05350 [mcp], C2U30_05405 [mcp], C2U30_12130 [mcp], C2U30_06030 [mcp], C2U30_06035 [mcp], C2U30_06675 [mcp], C2U30_07995 [mcp], C2U30_09050 [mcp], C2U30_10695 [mcp], C2U30_17030 [mcp], C2U30_18095 [mcp], C2U30_18420 [mcp], C2U30_12070 [mcp], C2U30_12930 [mcp], C2U30_13000 [mcp], C2U30_19010 [mcp], C2U30_20200 [mcp], C2U30_16435 [mcp], C2U30_20355 [mcp], C2U30_21455 [mcp]) + C2U30_07190 [cheW]/C2U30_07195 [cheW] -> C2U30_07230 [cheY]; C2U30_07215 [cheB]; C2U30_09805 [cheV]/C2U30_19720 [cheV]/C2U30_22385 [cheV] (phosphorylation)
  C2U30_07215 [cheB] -| C2U30_10290 [aer] group (demethylation)
  C2U30_22390 [cheR] -> C2U30_10290 [aer] group (methylation)
  Tetrathionate is linked to C2U30_19835 [ttrS] (relation type not given)
  C2U30_19835 [ttrS] -> C2U30_19830 [ttrR] (phosphorylation)
  C2U30_19830 [ttrR] => C2U30_19840 [ttrB]; C2U30_19845 [ttrC]
  C2U30_00040 [flrA] => C2U30_00045 [flrB]
  C2U30_00045 [flrB] -> C2U30_00050 [flrC] (phosphorylation)
  C2U30_16690 [rpoN] => C2U30_00045 [flrB]
  flgM -| C2U30_07235 [fliA]

## Genes
  phoR (C2U30_20840): two-component system sensor histidine kinase PhoR [K07636; EC 2.7.13.3]
  phoB (C2U30_20835): phosphate regulon transcriptional regulatory protein PhoB [K07657]
  C2U30_00195: alkaline phosphatase [K01077; EC 3.1.3.1]
  C2U30_00200: alkaline phosphatase [K01077; EC 3.1.3.1]
  C2U30_20845: phosphate-binding protein [K02040]
  C2U30_22155: histidine kinase [K07637; EC 2.7.13.3]
  C2U30_22160: DNA-binding response regulator [K07660]
  C2U30_15810: two-component system sensor histidine kinase EnvZ [K07638; EC 2.7.13.3]
  C2U30_15805: two-component system response regulator OmpR [K07659]
  C2U30_00230: porin [K09476]
  C2U30_15220: histidine kinase [K07640; EC 2.7.13.3]
  C2U30_15225: DNA-binding response regulator [K07662]
  C2U30_13305: two-component system sensor histidine kinase RstB [K07639; EC 2.7.13.3]
  C2U30_14595: two-component system sensor histidine kinase CreC [K07641; EC 2.7.13.3]
  C2U30_14600: two-component system response regulator CreB [K07663]
  C2U30_09585: HAMP domain-containing protein [K07644; EC 2.7.13.3]
  C2U30_09590: DNA-binding response regulator [K07665]
  C2U30_21760: secretion protein HlyD [K07810]
  C2U30_21770: efflux RND transporter periplasmic adaptor subunit [K07798]
  C2U30_21765: CusA/CzcA family heavy metal efflux RND transporter [K07787]
  C2U30_08070: two-component sensor histidine kinase [K07645; EC 2.7.13.3]
  C2U30_08065: DNA-binding response regulator [K07666]
  C2U30_05510: flagellin [K02406]
  C2U30_05515: flagellin [K02406]
  C2U30_05520: flagellin [K02406]
  C2U30_07235: RNA polymerase sigma factor FliA [K02405]
  C2U30_08495: flagellar motor protein PomA [K02556]
  C2U30_01355: chemotaxis protein MotA [K02556]
  motC (C2U30_07210): flagellar motor protein [K02556]
  C2U30_13885: sensor histidine kinase [K07646; EC 2.7.13.3]
  C2U30_13890: DNA-binding response regulator [K07667]
  C2U30_13870: potassium-transporting ATPase subunit KdpA [K01546]
  kdpB (C2U30_13875): K(+)-transporting ATPase subunit B [K01547; EC 7.2.2.6]
  C2U30_13880: potassium-transporting ATPase subunit C [K01548]
  C2U30_12760: cytochrome C [K03532]
  C2U30_08595: molecular chaperone TorD [K03533]
  C2U30_18985: aerobic respiration two-component sensor histidine kinase ArcB [K07648; EC 2.7.13.3]
  C2U30_21355: two-component system response regulator ArcA [K07773]
  C2U30_01810: tripartite tricarboxylate transporter TctA [K07793]
  C2U30_01815: tripartite tricarboxylate transporter TctB family protein [K07794]
  C2U30_01820: tripartite tricarboxylate transporter substrate-binding protein [K07795]
  C2U30_11245: cytochrome B [K02259; EC 1.17.99.9]
  C2U30_13950: chromosomal replication initiator protein DnaA [K02313]
  C2U30_04550: hypothetical protein [K14205; EC 2.3.2.3]
  C2U30_06600: anaerobic C4-dicarboxylate transporter [K07792]
  C2U30_21485: NAD-dependent malic enzyme [K00027; EC 1.1.1.38]
  C2U30_06135: nitrate/nitrite two-component system sensor histidine kinase NarQ [K07674; EC 2.7.13.3]
  C2U30_06140: two-component system response regulator NarL [K07685]
  C2U30_08000: fumarate reductase (quinol) flavoprotein subunit [K00244; EC 1.3.5.1]
  C2U30_08005: succinate dehydrogenase/fumarate reductase iron-sulfur subunit [K00245; EC 1.3.5.1]
  C2U30_08010: fumarate reductase subunit C [K00246]
  C2U30_08015: fumarate reductase subunit FrdD [K00247]
  C2U30_21330: exopolysaccharide biosynthesis protein [K06080]
  C2U30_10525: two-component sensor histidine kinase BarA [K07678; EC 2.7.13.3]
  C2U30_00285: two-component system response regulator UvrY [K07689]
  csrA (C2U30_17170): carbon storage regulator [K03563]
  C2U30_13655: histidine kinase [K07679; EC 2.7.13.3]
  C2U30_21150: virulence sensor protein BvgS [K07679; EC 2.7.13.3]
  C2U30_19000: histidine kinase [K07679; EC 2.7.13.3]
  C2U30_02425: histidine kinase [K07679; EC 2.7.13.3]
  C2U30_13660: DNA-binding response regulator [K07690]
  C2U30_20485: bifunctional uridylyltransferase/uridylyl-removing protein GlnD [K00990; EC 2.7.7.59]
  C2U30_17865: nitrogen regulatory protein P-II [K04751]
  C2U30_15645: nitrogen regulation protein NR(II) [K07708; EC 2.7.13.3]
  C2U30_15640: nitrogen regulation protein NR(I) [K07712]
  C2U30_13235: glutamine synthetase [K01915; EC 6.3.1.2]
  glnA (C2U30_15655): glutamate--ammonia ligase [K01915; EC 6.3.1.2]
  C2U30_03390: acetyl-CoA C-acyltransferase [K00626; EC 2.3.1.9]
  C2U30_14280: acetyl-CoA C-acyltransferase [K00626; EC 2.3.1.9]
  C2U30_07610: C4-dicarboxylate transporter DctA [K11103]
  C2U30_16690: RNA polymerase sigma-54 factor [K03092]
  C2U30_16970: prepilin-type N-terminal cleavage/methylation domain-containing protein [K02650]
  C2U30_12825: sensor histidine kinase [K07711; EC 2.7.13.3]
  C2U30_12815: two-component system response regulator GlrR [K07715]
  C2U30_04885: hydrogenase 2 small subunit [K06282; EC 1.12.99.6]
  C2U30_04870: hydrogenase 2 large subunit [K06281; EC 1.12.99.6]
  C2U30_22390: chemotaxis protein CheR [K00575; EC 2.1.1.80]
  C2U30_01790: methyl-accepting chemotaxis protein [K03406]
  C2U30_03035: methyl-accepting chemotaxis protein [K03406]
  C2U30_05145: methyl-accepting chemotaxis protein [K03406]
  C2U30_08720: methyl-accepting chemotaxis protein [K03406]
  C2U30_04755: methyl-accepting chemotaxis protein [K03406]
  C2U30_05195: methyl-accepting chemotaxis protein [K03406]
  C2U30_05350: methyl-accepting chemotaxis protein [K03406]
  C2U30_05405: methyl-accepting chemotaxis protein [K03406]
  C2U30_12130: methyl-accepting chemotaxis protein [K03406]
  C2U30_06030: methyl-accepting chemotaxis protein [K03406]
  C2U30_06035: methyl-accepting chemotaxis protein [K03406]
  C2U30_06675: methyl-accepting chemotaxis protein [K03406]
  C2U30_07995: methyl-accepting chemotaxis protein [K03406]
  C2U30_09050: methyl-accepting chemotaxis protein [K03406]
  C2U30_10695: methyl-accepting chemotaxis protein [K03406]
  C2U30_17030: methyl-accepting chemotaxis protein [K03406]
  C2U30_18095: chemotaxis protein [K03406]
  C2U30_18420: methyl-accepting chemotaxis protein [K03406]
  C2U30_12070: methyl-accepting chemotaxis protein [K03406]
  C2U30_12930: methyl-accepting chemotaxis protein [K03406]
  C2U30_13000: methyl-accepting chemotaxis protein [K03406]
  C2U30_19010: methyl-accepting chemotaxis protein [K03406]
  C2U30_20200: methyl-accepting chemotaxis protein [K03406]
  C2U30_16435: chemotaxis protein [K03406]
  C2U30_20355: methyl-accepting chemotaxis protein [K03406]
  C2U30_21455: hypothetical protein [K03406]
  C2U30_10290: chemotaxis protein [K03776]
  C2U30_18220: chemotaxis protein [K03776]
  C2U30_07400: aerotaxis receptor Aer [K03776]
  C2U30_00850: aerotaxis receptor Aer [K03776]
  C2U30_14045: chemotaxis protein [K03776]
  C2U30_07190: chemotaxis protein CheW [K03408]
  C2U30_07195: chemotaxis protein CheW [K03408]
  C2U30_07220: chemotaxis protein CheA [K03407; EC 2.7.13.3]
  C2U30_07230: chemotaxis protein CheY [K03413]
  C2U30_07215: chemotaxis response regulator protein-glutamate methylesterase [K03412; EC 3.1.1.61, 3.5.1.44]
  C2U30_09805: chemotaxis protein CheV [K03415]
  C2U30_19720: chemotaxis protein CheW [K03415]
  C2U30_22385: chemotaxis protein CheV [K03415]
  C2U30_10220: TetR/AcrR family transcriptional regulator [K10913]
  C2U30_19835: sensor histidine kinase [K13040; EC 2.7.13.3]
  C2U30_19830: DNA-binding response regulator [K13041]
  C2U30_19840: tetrathionate reductase subunit B [K08358]
  C2U30_19845: polysulfide reductase [K08359]
  C2U30_00040: sigma-54-dependent Fis family transcriptional regulator [K10941]
  C2U30_00045: PAS domain-containing sensor histidine kinase [K10942; EC 2.7.13.3]
  C2U30_00050: sigma-54-dependent Fis family transcriptional regulator [K10943]
  C2U30_19680: cAMP-activated global transcriptional regulator CRP [K10914]
  C2U30_09755: glutaminase [K01425; EC 3.5.1.2]
  petA (C2U30_16790): ubiquinol-cytochrome c reductase iron-sulfur subunit [K00411; EC 7.1.1.8]
  C2U30_16795: cytochrome b [K00412]
  C2U30_16800: cytochrome c1 [K00413]
  ccoN (C2U30_02555): cytochrome-c oxidase, cbb3-type subunit I [K00404; EC 7.1.1.9]
  ccoO (C2U30_02550): cytochrome-c oxidase, cbb3-type subunit II [K00405]
  C2U30_02545: CcoQ/FixQ family Cbb3-type cytochrome c oxidase assembly chaperone [K00407]
  ccoP (C2U30_02540): cytochrome-c oxidase, cbb3-type subunit III [K00406]
  C2U30_18295: cytochrome d terminal oxidase subunit 1 [K00425; EC 7.1.1.7]
  C2U30_05870: cytochrome d terminal oxidase subunit 1 [K00425; EC 7.1.1.7]
  cydB (C2U30_18300): cytochrome d ubiquinol oxidase subunit II [K00426; EC 7.1.1.7]
  cydB (C2U30_05865): cytochrome d ubiquinol oxidase subunit II [K00426; EC 7.1.1.7]
  C2U30_18305: cytochrome bd-I oxidase subunit CydX [K00424; EC 7.1.1.7]
  C2U30_05860: cytochrome bd oxidase small subunit, CydX/CbdX family [K00424; EC 7.1.1.7]
  C2U30_11605: outer membrane channel protein TolC [K12340]
  C2U30_20190: glycosyl hydrolase [K01179; EC 3.2.1.4]
  C2U30_06155: hybrid sensor histidine kinase/response regulator [K20974; EC 2.7.13.3]
  flgM (C2U30_22375): flagellar biosynthesis anti-sigma factor FlgM [K02398]

## Compounds on the reference map, across all species
Oxygen; Orthophosphate; L-Glutamate; D-Glucose; Manganese; Oxaloacetate; Zinc cation; Succinate; L-Aspartate; L-Glutamine; Copper; Nitrite; D-Glucose 6-phosphate; Fumarate; (S)-Malate; Citrate; Acetoacetate; CO; Potassium cation; Nitrate; Hydrogen; Nickel; Magnesium cation; Ubiquinone; Nitric oxide; L-Noradrenaline; Nitrogen; L-Adrenaline; Menaquinone; L-Fucose; Trimethylamine N-oxide; Bacitracin; Tetrathionate; (3R)-3-Hydroxydodecanoyl-[acyl-carrier protein]; 2-Demethylmenaquinone; Fe-enterobactin; Vancomycin; Lead; Polymyxin B; N-(3-(S)-Hydroxybutyryl)homoserine lactone; 3-Hydroxy-palmitic acid methyl ester; Ramoplanin A2; Colistin sulfate; Fe3+; AI-2; 3',5'-Cyclic diGMP; CAI-1; 12-Methyltetradecanoic acid; cis-11-Methyl-2-dodecenoic acid; AIP-1; CSP; AIP-2; AIP-3; AIP-4; AgrD1 peptide

## Related pathways
  Oxidative phosphorylation; Peptidoglycan biosynthesis; Nitrogen metabolism; Bacterial chemotaxis; Flagellar assembly; Bacterial secretion system
